Lipoic acid metabolism in Homo sapiens
Subsystem of model_modified (SysBioChalmers/EnzymeConstrained_humanModels), a genome-scale metabolic model of Homo sapiens. It holds 6 reactions and 3 genes.

- ATP + lipoic acid => lipoyl-AMP + PPi in the cytosol. HMR_6398 (EC 2.7.7.63), encoded by LIPT1. PMID 10103005.
- apoA1 + lipoyl-AMP => [protein]-N6-(lipoyl)lysine + AMP in the cytosol. HMR_6399 (EC 2.7.7.63), encoded by LIPT1.
- 2 H+ + octanoyl-[ACP] + 2 PAPS + 2 SAM => 2 5-deoxyadenosine + lipoyl-[ACP] + 2 methionine + 2 PAP in the cytosol. HMR_6400 (EC 2.8.1.8, 2.3.1.181), encoded by LIAS or LIPT2.
- apoA1 + lipoyl-[ACP] => [ACP] + [protein]-N6-(lipoyl)lysine in the cytosol. HMR_6401 (EC 2.3.1.181), encoded by LIPT2.
- apoA1 + octanoyl-[ACP] => [ACP] + [protein]-N6-(octanoyl)lysine in the cytosol. HMR_6402 (EC 2.3.1.181), encoded by LIPT2.
- [protein]-N6-(octanoyl)lysine + 2 H+ + 2 PAPS + 2 SAM => [protein]-N6-(lipoyl)lysine + 2 5-deoxyadenosine + 2 methionine + 2 PAP in the cytosol. HMR_6403 (EC 2.8.1.8), encoded by LIAS.